One subsystem of BovataMiyake (maureencarey/paradigm), a genome-scale metabolic model of an organism or community that the file does not name: 5 reactions and 3 genes.
The model file names no subsystems; reactions are grouped by the subsystem or pathway that their identifiers have in BiGG, VMH, KEGG or MetaCyc, so a group may be only a fragment of its pathway.

1. Glycine Cleavage System, EC 1.8.1.4, 2.1.2.10, 1.4.4.2
   Glycine + NAD+ + 5,6,7,8-Tetrahydrofolate -> CO2 + 5,10-Methylenetetrahydrofolate + NADH + Ammonium  (cytosol)
   Genes: BOVATA_026930-t37_1-p1 or BOVATA_038160-t37_1-p1

2. Methylenetetrahydrofolate dehydrogenase (NADP), EC 1.5.1.5
   5,10-Methylenetetrahydrofolate + NADP+ <-> 5,10-Methenyltetrahydrofolate + NADPH  (cytosol)

3. Tetrahydrofolate aminomethyltransferase, EC 2.1.2.10
   H2O + 5,10-Methenyltetrahydrofolate -> 5-Formyltetrahydrofolate + H+  (cytosol)
   Genes: BOVATA_011320-t37_1-p1

4. Aminomethyltransferase, EC 2.1.2.10
   5-Formyltetrahydrofolate + H+ -> H2O + 5,10-Methenyltetrahydrofolate  (cytosol)
   Genes: BOVATA_026930-t37_1-p1

5. 5-Formyltetrahydrofolate:L-Glutamate N-Formiminotransferase
   5-Formyltetrahydrofolate + L-Glutamate -> N-Formimidoyl-L-glutamate + 5,6,7,8-Tetrahydrofolate  (cytosol)

Genes: BOVATA_026930-t37_1-p1, BOVATA_038160-t37_1-p1, BOVATA_011320-t37_1-p1

Subsystem: Folate Metabolism